Path2Models BMID000000142175: genome-scale metabolic model of Echinicola vietnamensis (strain DSM 17526 / LMG 23754 / KMM 6221)
Generated automatically from KEGG and MetaCyc with the SuBliMinaL Toolbox for the Path2Models project (PMID 24180668). The file also holds 1007 placeholder transport steps without genes, one for each metabolite, which are not listed.

The model has 960 reactions, 1956 metabolites and 587 genes. Metabolites by compartment: intracellular 962, extracellular 961, biomass 33.
The model assigns no subsystems; reactions are grouped by the KEGG pathway of their KEGG reaction, so a group may be only a fragment of its pathway. Arrows are two-way because the pipeline did not curate directions.

Subsystems (reactions, genes):
- Purine metabolism: 72, 47
- Pyrimidine metabolism: 62, 45
- Fatty acid biosynthesis: 44, 15
- Arginine and proline metabolism: 40, 29
- Glycolysis / Gluconeogenesis: 38, 41
- Amino sugar and nucleotide sugar metabolism: 31, 41
- Pyruvate metabolism: 30, 33
- Phenylalanine, tyrosine and tryptophan biosynthesis: 30, 23
- Cysteine and methionine metabolism: 28, 24
- Glycine, serine and threonine metabolism: 27, 33
- Alanine, aspartate and glutamate metabolism: 27, 24
- Citrate cycle (TCA cycle): 25, 25
- Carbon fixation pathways in prokaryotes: 25, 41
- Glyoxylate and dicarboxylate metabolism: 25, 24
- One carbon pool by folate: 25, 14
- Valine, leucine and isoleucine biosynthesis: 25, 15
- Porphyrin and chlorophyll metabolism: 24, 23
- Methane metabolism: 23, 30
- Valine, leucine and isoleucine degradation: 23, 24
- Folate biosynthesis: 23, 17
- Aminoacyl-tRNA biosynthesis: 23, 25
- Reactions with no subsystem: 22, 32
- Pentose phosphate pathway: 21, 30
- Carbon fixation in photosynthetic organisms: 20, 26
- Starch and sucrose metabolism: 19, 30
- Pentose and glucuronate interconversions: 19, 23
- Pantothenate and CoA biosynthesis: 18, 17
- Terpenoid backbone biosynthesis: 17, 13
- Tryptophan metabolism: 15, 13
- Glycerophospholipid metabolism: 15, 12
- Glutathione metabolism: 14, 13
- Fatty acid degradation: 14, 9
- Ubiquinone and other terpenoid-quinone biosynthesis: 14, 12
- Peptidoglycan biosynthesis: 14, 10
- Phenylalanine metabolism: 14, 11
- Carotenoid biosynthesis: 14, 2
- Butanoate metabolism: 13, 18
- Lysine biosynthesis: 13, 18
- Nicotinate and nicotinamide metabolism: 13, 8
- Biotin metabolism: 13, 9
- Galactose metabolism: 12, 15
- Sulfur metabolism: 12, 9
- Histidine metabolism: 12, 11
- Lipopolysaccharide biosynthesis: 12, 11
- Fructose and mannose metabolism: 11, 12
- Propanoate metabolism: 10, 14
- Cyanoamino acid metabolism: 10, 9
- Nitrogen metabolism: 10, 11
- Thiamine metabolism: 10, 12
- Ascorbate and aldarate metabolism: 9, 10
- Biosynthesis of unsaturated fatty acids: 9, 8
- Tyrosine metabolism: 9, 8
- Selenocompound metabolism: 9, 11
- Riboflavin metabolism: 9, 5
- Vitamin B6 metabolism: 9, 6
- Fatty acid elongation: 8, 4
- Inositol phosphate metabolism: 7, 5
- Lysine degradation: 7, 10
- Chlorocyclohexane and chlorobenzene degradation: 7, 2
- Chloroalkane and chloroalkene degradation: 7, 3
- D-Glutamine and D-glutamate metabolism: 6, 8
- Glycerolipid metabolism: 6, 6
- Streptomycin biosynthesis: 6, 11
- Benzoate degradation: 5, 6
- C5-Branched dibasic acid metabolism: 5, 7
- Aminobenzoate degradation: 5, 4
- beta-Alanine metabolism: 4, 3
- Polyketide sugar unit biosynthesis: 4, 5
- Dioxin degradation: 4, 1
- Lipoic acid metabolism: 4, 2
- Phenylpropanoid biosynthesis: 4, 5
- Synthesis and degradation of ketone bodies: 3, 4
- Taurine and hypotaurine metabolism: 3, 7
- Glucosinolate biosynthesis: 3, 4
- Caprolactam degradation: 3, 4
- Arachidonic acid metabolism: 3, 2
- Toluene degradation: 3, 2
- Glycosaminoglycan degradation: 3, 6
- Styrene degradation: 2, 2
- Novobiocin biosynthesis: 2, 4
- Isoquinoline alkaloid biosynthesis: 2, 3
- Tropane, piperidine and pyridine alkaloid biosynthesis: 2, 3
- Fluorobenzoate degradation: 2, 1
- Phosphonate and phosphinate metabolism: 2, 2
- D-Alanine metabolism: 2, 3
- Naphthalene degradation: 2, 1
- Primary bile acid biosynthesis: 2, 1
- Ether lipid metabolism: 2, 1
- Glycosphingolipid biosynthesis - ganglio series: 2, 5
- Retinol metabolism: 2, 1
- Biosynthesis of siderophore group nonribosomal peptides: 1, 1
- Benzoxazinoid biosynthesis: 1, 1
- Butirosin and neomycin biosynthesis: 1, 5
- Biosynthesis of vancomycin group antibiotics: 1, 2
- Tetracycline biosynthesis: 1, 4
- Aflatoxin biosynthesis: 1, 4
- Linoleic acid metabolism: 1, 2
- Zeatin biosynthesis: 1, 1
- N-Glycan biosynthesis: 1, 1
- Ethylbenzene degradation: 1, 1
- Penicillin and cephalosporin biosynthesis: 1, 1
- Biosynthesis of ansamycins: 1, 4
- Geraniol degradation: 1, 1
- Limonene and pinene degradation: 1, 1
- Xylene degradation: 1, 1

Biomass reaction BIOMASS_REACTION: glycine + L-tyrosine zwitterion + L-aspartate(1-) + L-lysinium(1+) + L-threonine zwitterion + L-isoleucine zwitterion + L-leucine zwitterion + L-valine zwitterion + L-argininium(1+) + L-asparagine zwitterion + glutamate(1-) + L-glutamine zwitterion + L-proline + L-histidine zwitterion + L-alanine zwitterion + L-serine + L-cysteine zwitterion + L-methionine zwitterion + L-phenylalanine + L-tryptophan zwitterion + AMP + GMP(3-) + CMP + UMP(2-) + dAMP + dGMP(2-) + dCMP(2-) + dTMP + glycogen + ATP => ADP + phosphate + biomass